Acarbose and validamycin biosynthesis - Streptococcus salivarius 57.I
KEGG pathway stf00525
Organism: Streptococcus salivarius 57.I (Prokaryotes > Bacteria > Bacilli > Streptococcus)
Projected from a reference pathway through KEGG orthologs, so not all of it need apply to this organism.
Class: Metabolism > Biosynthesis of other secondary metabolites

## Reactions
D-Glucose 1-phosphate => dTDP-glucose. dTTP + D-Glucose 1-phosphate <=> Diphosphate + dTDP-glucose (R02328, EC 2.7.7.24). Catalysed by glucose-1-phosphate thymidylyltransferase: rfbA (Ssal_01339).
dTDP-glucose => dTDP-4-oxo-6-deoxy-D-glucose. dTDP-glucose <=> dTDP-4-oxo-6-deoxy-D-glucose + H2O (R06513, EC 4.2.1.46). Catalysed by dTDP-glucose 4,6-dehydratase: rfbB (Ssal_01337).
